Phosphatidylethanolamine Biosynthesis PE(20:4(5Z,8Z,11Z,14Z)/18:0) (PW152345)

Organism: Bos taurus
Category: Metabolic
Propagated by homology from PW016425

Reactions among these elements:
1. Ethanolamine + Adenosine triphosphate => O-Phosphoethanolamine + Adenosine diphosphate + Hydrogen Ion; catalysed by Choline/ethanolamine kinase
2. Cytidine triphosphate + O-Phosphoethanolamine => Pyrophosphate + CDP-ethanolamine; catalysed by Ethanolamine-phosphate cytidylyltransferase (PCYT2)
3. CDP-ethanolamine + DG(20:4(5Z,8Z,11Z,14Z)/18:0/0:0) => Cytidine monophosphate + PE(20:4(5Z,8Z,11Z,14Z)/18:0); catalysed by Choline/ethanolaminephosphotransferase
4. PC(20:4(5Z,8Z,11Z,14Z)/18:0) + L-Serine => Choline + PS(20:4(5Z,8Z,11Z,14Z)/18:0); catalysed by Phosphatidylserine synthase
5. PS(20:4(5Z,8Z,11Z,14Z)/18:0) => PE(20:4(5Z,8Z,11Z,14Z)/18:0) + Carbon dioxide; catalysed by Phosphatidylserine decarboxylase

Proteins:
Ethanolamine-phosphate cytidylyltransferase (PCYT2, Q5EA75)

Metabolites:
Adenosine diphosphate; Adenosine triphosphate; Carbon dioxide; CDP-ethanolamine; Choline; Cytidine monophosphate; Cytidine triphosphate; DG(20:4(5Z,8Z,11Z,14Z)/18:0/0:0); Ethanolamine; Hydrogen Ion; L-Serine; O-Phosphoethanolamine; PC(20:4(5Z,8Z,11Z,14Z)/18:0); PE(20:4(5Z,8Z,11Z,14Z)/18:0); Phosphatidylcholine; PS(20:4(5Z,8Z,11Z,14Z)/18:0); Pyrophosphate

Description:
Phosphatidylethanolamines (PE) are a class of phospholipids that incorporate a phosphoric acid headgroup into a diacylglycerol backbone. They are the second most abundant phospholipid in eukaryotic cell membranes, and contrary to phosphatidylcholine, it is concentrated with phosphatidylserine in the cell membrane's inner leaflet. In Homo sapiens, there exist two phosphatidylethanolamine biosynthesis pathways. In the visualization, all enzymes that are dark green in colour are membrane-localized. The first pathway synthesizes phosphatidylethanolamine from ethanolamine via the Kennedy pathway. First, the cytosol-localized enzyme choline/ethanolamine kinase catalyzes the conversion of choline into phosphocholine. Second, choline-phosphate cytidylyltransferase, localized to the endoplasmic reticulum membrane, catalyzes the conversion of phosphocholine to CDP-choline. Last, choline/ethanolaminephosphotransferase catalyzes phosphatidylcholine biosynthesis from CDP-choline. It requires either magnesium or manganese ions as cofactors. Phosphatidylethanolamine is also synthesized from phosphatidylserine at the mitochondrial inner membrane by phosphatidylserine decarboxylase. Phosphatidylserine, itself, is synthesized using a base-exchange reaction with phosphatidylcholine. This reaction is catalyzed by phosphatidylserine synthase which is located in the endoplasmic reticulum membrane.